Propanoate metabolism in Lactobacillus selangorensis
Subsystem of Lactobacillus selangorensis strain ATCC BAA-66 (Tjmoutinho/Lactobacillus), a genome-scale metabolic model of Lactobacillus selangorensis. It holds 6 reactions and 9 genes.
The model file names no subsystems; reactions are grouped by the subsystem or pathway that their identifiers have in BiGG, VMH, KEGG or MetaCyc, so a group may be only a fragment of its pathway.

1. Malonyl-CoA:pyruvate carboxytransferase (rxn00258_c), EC 2.1.3.1
   Pyruvate + Malonyl-CoA ⇌ Acetyl-CoA + Oxaloacetate  (cytosol)
   Genes: 81857_._3_._peg_._983

2. (S)-2-Methyl-3-oxopropanoyl-CoA:pyruvate carboxyltransferase (rxn00678_c), EC 2.1.3.1
   Pyruvate + D-methylmalonyl-CoA ⇌ Oxaloacetate + Propionyl-CoA  (cytosol)
   Genes: 81857_._3_._peg_._983

3. propanoyl-CoA:formate C-propanoyltransferase (rxn04794_c), EC 2.3.1.-, 2.3.1.54
   CoA + 2-Oxobutyrate ⇌ Formate + Propionyl-CoA  (cytosol)
   Genes: 81857_._3_._peg_._1817 or 81857_._3_._peg_._1821

4. propanoyl-CoA:phosphate propanoyltransferase (rxn00670_c), EC 2.3.1.-, 2.3.1.222, 2.3.1.8
   Phosphate + Propionyl-CoA ⇌ CoA + Propionyl phosphate  (cytosol)
   Genes: 81857_._3_._peg_._1897

5. ATP:propanoate phosphotransferase (rxn00985_c), EC 2.7.2.1, 2.7.2.15
   ATP + Propionate ⇌ ADP + Propionyl phosphate  (cytosol)
   Genes: 81857_._3_._peg_._1126 or 81857_._3_._peg_._1957 or 81857_._3_._peg_._2097 or 81857_._3_._peg_._771

6. 2-Hydroxybutyrate:NAD+ oxidoreductase (rxn00741_c), EC 1.1.1.27
   NAD + 2-Hydroxybutyrate ⇌ NADH + H+ + 2-Oxobutyrate  (cytosol)
   Genes: 81857_._3_._peg_._1732